One subsystem of SRR22360819_bin.4 (ParkinsonLab/Chicken_microbiome), a genome-scale metabolic model of an organism or community that the file does not name: 6 reactions and 3 genes.

1. deamido-NAD+:ammonia ligase (AMP-forming), EC 6.3.5.1
   ATP + NH3 + Deamido-NAD => 2 H+ + NAD + AMP + PPi  (cytosol)
   Genes: k141_22405_19116_17197

2. Deamido-NAD+:L-glutamine amido-ligase (AMP-forming), EC 6.3.5.1
   H2O + ATP + Deamido-NAD + L-Glutamine => 2 H+ + NAD + AMP + PPi + L-Glutamate  (cytosol)
   Genes: k141_22405_19116_17197

3. L-Aspartic acid:oxygen oxidoreductase (deaminating), EC 1.4.3.16
   H2O + O2 + L-Aspartate => H2O2 + NH3 + Oxaloacetate  (cytosol)
   Genes: k141_5312_23088_24170

4. L-aspartate:oxygen oxidoreductase, EC 1.4.3.16
   O2 + L-Aspartate => H2O2 + H+ + Iminoaspartate  (cytosol)
   Genes: k141_5312_23088_24170

5. glycerone phosphate:iminosuccinate alkyltransferase (cyclizing), EC 2.5.1.72
   Iminoaspartate + Glycerone-phosphate => 2 H2O + Phosphate + Quinolinate  (cytosol)
   Genes: k141_5312_22170_23051

6. L-aspartate : fumarate oxidoreductase (deaminating), EC 1.4.3.16
   L-Aspartate + Fumarate => H+ + Iminoaspartate + Succinate  (cytosol)
   Genes: k141_5312_23088_24170

Subsystem: NAD de novo biosynthesis I (from aspartate)